AGORA2 Streptococcus pneumoniae 7879 04: Heme synthesis
Organism: Streptococcus pneumoniae 7879 04
7 reactions and 2 genes.

1. Ferrochelatase, Cytosol
   Fe2+ + Protoporphyrin → 2 H+ + Protoheme  (cytosol)
   Genes: CN42_RS08960

2. glutamate-1-semialdehyde aminotransferase, EC 5.4.3.8
   L-Glutamate 1-semialdehyde ⇌ 5-Amino-4-oxopentanoate  (cytosol)

3. Porphobilinogen Synthase, EC 4.2.1.24
   2 5-Amino-4-oxopentanoate → 2 H2O + H+ + Porphobilinogen  (cytosol)

4. Hydroxymethylbilane Synthase, EC 2.5.1.61, 4.3.1.8
   H2O + 4 Porphobilinogen → Hydroxymethylbilane + 4 Ammonium  (cytosol)

5. Uroporphyrinogen-Iii Synthase, EC 4.2.1.75
   Hydroxymethylbilane → H2O + Uroporphyrinogen III  (cytosol)

6. Uroporphyrinogen Decarboxylase (Uroporphyrinogen Iii), EC 4.1.1.37
   4 H+ + Uroporphyrinogen III → 4 CO2 + Coproporphyrinogen III  (cytosol)

7. Coproporphyrinogen Oxidase (O2 Required), EC 1.3.3.3
   Coproporphyrinogen III + 2 H+ + O2 → 2 CO2 + 2 H2O + Protoporphyrinogen IX  (cytosol)
   Genes: CN42_RS07435